Drum (TANG-Wentao/SRP_MetabolicModel): genome-scale metabolic model of an organism or community that the file does not name
File Drum.xml in the GitHub repository TANG-Wentao/SRP_MetabolicModel.

The model has 122 reactions, 112 metabolites and 88 genes. Metabolites by compartment: cytosol 92, extracellular space 20.
The model file names no subsystems; reactions are grouped by the subsystem or pathway that their identifiers have in BiGG, VMH, KEGG or MetaCyc, so a group may be only a fragment of its pathway.

Subsystems (reactions, genes):
- Exchange and demand reactions: 21, 0
- Glycolysis / Gluconeogenesis: 18, 18
- Transport: 11, 12
- Citrate cycle (TCA cycle): 8, 4
- Reactions with no subsystem: 7, 9
- One carbon pool by folate: 6, 4
- Methane metabolism: 5, 5
- Pyruvate metabolism: 4, 3
- Pentose phosphate pathway: 4, 3
- Transport, extracellular: 4, 2
- Transport, Outer Membrane Porin: 4, 0
- Oxidative Phosphorylation: 4, 16
- Purine metabolism: 2, 1
- Phenylalanine metabolism: 2, 3
- Carbon fixation in photosynthetic organisms: 2, 1
- Propanoate metabolism: 2, 2
- Transport, Mitochondrial: 2, 0
- Transport, Inner Membrane: 2, 0
- Nitrogen metabolism: 1, 0
- Glutathione metabolism: 1, 1
- Streptomycin biosynthesis: 1, 1
- Taurine and hypotaurine metabolism: 1, 1
- Carbon fixation pathways in prokaryotes: 1, 1
- Glyoxylate and dicarboxylate metabolism: 1, 1
- Glycerolipid metabolism: 1, 1
- sedoheptulose bisphosphate bypass: 1, 1
- Riboflavin metabolism: 1, 1
- Transport, Vacuolar: 1, 0
- D-Alanine metabolism: 1, 0
- Citric Acid Cycle: 1, 1
- aerobic respiration I (cytochrome c): 1, 1
- ATP biosynthesis: 1, 6

Biomass reaction Biomass: 2.8328 Pyruvate + 1.496 3-Phosphoglycerate + 3.7478 Acetyl-CoA + 0.0709 D-fructose-6-phosphate + 0.8977 ribose-5-phosphate + 1.8225 NADPH + 3.547 NAD + 1.7867 Oxaloacetate + 0.5191 Phosphoenolpyruvate + 0.129 Glyceraldehyde3-phosphate + 1.0789 2-Oxoglutarate + 0.8977 D-Erythrose4-phosphate + 160 ATP + 0.205 D-glucose-6-phosphate => 41.257 Phosphate + 46.6265 H+ + 1.8225 NADP + 3.547 NADH + 41.257 H2O + 160 ADP + Biomass + 3.7478 CoA